Valine, leucine, and isoleucine metabolism in Acaricomes phytoseiuli DSM 14247
Subsystem of EMBL GEMs Acaricomes phytoseiuli DSM 14247, a genome-scale metabolic model of Acaricomes phytoseiuli DSM 14247. It holds 15 reactions and 10 genes.
The model file names no subsystems; reactions are grouped by the subsystem or pathway that their identifiers have in BiGG, VMH, KEGG or MetaCyc, so a group may be only a fragment of its pathway.

1. Acetolactate synthase (ACLS), EC 2.2.1.6
   H+ + 2 Pyruvate => (S)-2-Acetolactate + CO2  (cytosol)
   Genes: WP_018134745.1 and WP_018134746.1

2. Ketol-acid reductoisomerase (2,3-dihydroxy-3-methylbutanoate) (KARA1), EC 1.1.1.86
   (R)-2,3-Dihydroxy-3-methylbutanoate + Nicotinamide adenine dinucleotide phosphate <=> (S)-2-Acetolactate + H+ + Nicotinamide adenine dinucleotide phosphate - reduced  (cytosol)
   Genes: WP_018134744.1

3. Dihydroxy-acid dehydratase (2,3-dihydroxy-3-methylbutanoate) (DHAD1), EC 4.2.1.9
   (R)-2,3-Dihydroxy-3-methylbutanoate => 3-Methyl-2-oxobutanoate + H2O  (cytosol)
   Genes: WP_018134747.1

4. 2-isopropylmalate synthase (IPPS), EC 2.3.3.13
   3-Methyl-2-oxobutanoate + Acetyl-CoA + H2O => 3-Carboxy-3-hydroxy-4-methylpentanoate + Coenzyme A + H+  (cytosol)
   Genes: WP_026174844.1

5. 2-isopropylmalate hydratase (IPPMIb), EC 4.2.1.33
   2-Isopropylmaleate + H2O <=> 3-Carboxy-3-hydroxy-4-methylpentanoate  (cytosol)
   Genes: WP_018134728.1 and WP_018134729.1

6. Valine transaminase (VALTA), EC 2.6.1.6
   2-Oxoglutarate + L-Valine <=> 3-Methyl-2-oxobutanoate + L-Glutamate  (cytosol)
   Genes: WP_026174672.1

7. Isoleucine transaminase (ILETA), EC 2.6.1.42
   2-Oxoglutarate + L-Isoleucine <=> (S)-3-Methyl-2-oxopentanoate + L-Glutamate  (cytosol)
   Genes: WP_026174672.1

8. Leucine transaminase (LEUTA), EC 2.6.1.67
   2-Oxoglutarate + L-Leucine <=> 4-Methyl-2-oxopentanoate + L-Glutamate  (cytosol)
   Genes: WP_026174672.1

9. 3-isopropylmalate dehydrogenase (IPMD), EC 1.1.1.85
   3-Carboxy-2-hydroxy-4-methylpentanoate + Nicotinamide adenine dinucleotide => 3-Carboxy-4-methyl-2-oxopentanoate + H+ + Nicotinamide adenine dinucleotide - reduced  (cytosol)
   Genes: WP_026174673.1

10. 2-Oxo-4-methyl-3-carboxypentanoate decarboxylation (OMCDC), EC 1.1.1.85
   3-Carboxy-4-methyl-2-oxopentanoate + H+ => 4-Methyl-2-oxopentanoate + CO2  (cytosol)
   Genes: none (spontaneous)

11. 3-isopropylmalate dehydratase (IPPMIa), EC 4.2.1.33
   3-Carboxy-2-hydroxy-4-methylpentanoate <=> 2-Isopropylmaleate + H2O  (cytosol)
   Genes: WP_018134728.1 and WP_018134729.1

12. L-threonine deaminase (THRD_L), EC 4.3.1.19
   L-Threonine => 2-Oxobutanoate + Ammonium  (cytosol)
   Genes: WP_026174712.1

13. 2-aceto-2-hydroxybutanoate synthase (ACHBS), EC 2.2.1.6
   2-Oxobutanoate + H+ + Pyruvate => (S)-2-Aceto-2-hydroxybutanoate + CO2  (cytosol)

14. Ketol-acid reductoisomerase (2-Acetolactate) (KARA2), EC 1.1.1.86
   (S)-2-Aceto-2-hydroxybutanoate + H+ + Nicotinamide adenine dinucleotide phosphate - reduced <=> (R)-2,3-Dihydroxy-3-methylpentanoate + Nicotinamide adenine dinucleotide phosphate  (cytosol)
   Genes: WP_018134744.1

15. Dihydroxy-acid dehydratase (2,3-dihydroxy-3-methylpentanoate) (DHAD2), EC 4.2.1.9
   (R)-2,3-Dihydroxy-3-methylpentanoate => (S)-3-Methyl-2-oxopentanoate + H2O  (cytosol)